# Ascorbate and aldarate metabolism - Streptococcus dysgalactiae subsp. equisimilis AC-2713
KEGG pathway sdc00053
Organism: Streptococcus dysgalactiae subsp. equisimilis AC-2713 (Prokaryotes > Bacteria > Bacilli > Streptococcus)
Projected from a reference pathway through KEGG orthologs, so not all of it need apply to this organism.
Class: Metabolism > Carbohydrate metabolism

## Ascorbate degradation, ascorbate => D-xylulose-5P (module M00550, complete in this genome)
(1) Ascorbate => L-Ascorbate 6-phosphate. Protein N(pi)-phospho-L-histidine + Ascorbate <=> Protein histidine + L-Ascorbate 6-phosphate (R07671, EC 2.7.1.194). Catalysed by ascorbate PTS system EIIA or EIIAB component: SDSE_2107, SDSE_0266; ascorbate PTS system EIIB component: SDSE_2108, SDSE_0267; ascorbate PTS system EIIC component: ulaA (SDSE_2109), ulaA (SDSE_0268).
(2) L-Ascorbate 6-phosphate => 3-Dehydro-L-gulonate 6-phosphate. L-Ascorbate 6-phosphate + H2O <=> 3-Dehydro-L-gulonate 6-phosphate (R07677, EC 3.1.1.-). Catalysed by L-ascorbate 6-phosphate lactonase: SDSE_2101.
(3) 3-Dehydro-L-gulonate 6-phosphate => L-Xylulose 5-phosphate. 3-Dehydro-L-gulonate 6-phosphate + H+ <=> L-Xylulose 5-phosphate + CO2 (R07125, EC 4.1.1.85). Catalysed by 3-dehydro-L-gulonate-6-phosphate decarboxylase: ulaD (SDSE_2106).
(4) L-Xylulose 5-phosphate => L-Ribulose 5-phosphate. L-Ribulose 5-phosphate <=> L-Xylulose 5-phosphate (R03244, EC 5.1.3.22). Catalysed by L-ribulose-5-phosphate 3-epimerase: SDSE_2105.
(5) L-Ribulose 5-phosphate <=> D-Xylulose 5-phosphate (R05850, EC 5.1.3.4). Catalysed by L-ribulose-5-phosphate 4-epimerase: araD (SDSE_2104).

## Further reactions
- beta-D-Glucuronoside => D-Glucuronate. H2O + beta-D-Glucuronoside <=> D-Glucuronate + Alcohol (R01478, EC 3.2.1.31). Catalysed by beta-glucuronidase: uidA (SDSE_1445).

## Modules complete in this genome
- Ascorbate degradation, ascorbate => D-xylulose-5P (M00550)
